Pentose Phosphate Pathway in an organism or community that the file does not name
Subsystem of iECUMN_1333 (pascalaldo/bigg_models_data), a genome-scale metabolic model of an organism or community that the file does not name. It holds 12 reactions and 13 genes.

- D-Glucose 6-phosphate + NADP+ <-> 6-phospho-D-glucono-1,5-lactone + NADPH + H+ in the cytosol. glucose 6-phosphate dehydrogenase (EC 1.1.1.363, 1.1.1.49), encoded by ECUMN_2149.
- H2O + 6-phospho-D-glucono-1,5-lactone -> 6-Phospho-D-gluconate + H+ in the cytosol. 6-phosphogluconolactonase (EC 3.1.1.31), encoded by ECUMN_0852.
- 6-Phospho-D-gluconate -> H2O + 2-Dehydro-3-deoxy-D-gluconate 6-phosphate in the cytosol. 6-phosphogluconate dehydratase (EC 4.2.1.12), encoded by ECUMN_2148.
- 2-Dehydro-3-deoxy-D-gluconate 6-phosphate -> Glyceraldehyde 3-phosphate + Pyruvate in the cytosol. 2-dehydro-3-deoxy-phosphogluconate aldolase (EC 4.1.2.14, 4.1.2.55), encoded by ECUMN_2147.
- Glyceraldehyde 3-phosphate + Sedoheptulose 7-phosphate <-> D-Erythrose 4-phosphate + D-Fructose 6-phosphate in the cytosol. transaldolase (EC 2.2.1.2), encoded by ECUMN_2776 or ECUMN_0009.
- Sedoheptulose 1,7-bisphosphate <-> Dihydroxyacetone phosphate + D-Erythrose 4-phosphate in the cytosol. Sedoheptulose 1,7-bisphosphate D-glyceraldehyde-3-phosphate-lyase (EC 4.1.2, 4.1.2.13), encoded by ECUMN_3270.
- D-Xylulose 5-phosphate + D-Erythrose 4-phosphate <-> Glyceraldehyde 3-phosphate + D-Fructose 6-phosphate in the cytosol. transketolase (EC 2.2.1.1), encoded by ECUMN_2777.
- alpha-D-Ribose 5-phosphate + D-Xylulose 5-phosphate <-> Sedoheptulose 7-phosphate + Glyceraldehyde 3-phosphate in the cytosol. transketolase (EC 2.2.1.1), encoded by ECUMN_2777.
- ATP + Sedoheptulose 7-phosphate -> Sedoheptulose 1,7-bisphosphate + ADP + H+ in the cytosol. phosphofructokinase (s7p) (EC 2.7.1, 2.7.1.11), encoded by ECUMN_4444.
- NADP+ + 6-Phospho-D-gluconate -> NADPH + D-Ribulose 5-phosphate + CO2 in the cytosol. phosphogluconate dehydrogenase (EC 1.1.1.351, 1.1.1.44), encoded by ECUMN_2371.
- D-Ribulose 5-phosphate <-> D-Xylulose 5-phosphate in the cytosol. ribulose 5-phosphate 3-epimerase (EC 5.1.3.1), encoded by ECUMN_4900 or ECUMN_3844.
- alpha-D-Ribose 5-phosphate <-> D-Ribulose 5-phosphate in the cytosol. ribose-5-phosphate isomerase (EC 5.3.1.6), encoded by ECUMN_3255.

Genes: ECUMN_2147, ECUMN_2148, ECUMN_3270, ECUMN_2149, ECUMN_2371, ECUMN_4444, ECUMN_0852, ECUMN_4900, ECUMN_3844, ECUMN_3255, ECUMN_2776, ECUMN_0009, ECUMN_2777